# Microbial metabolism in diverse environments - Alteromonas algae
KEGG pathway aale01120
Organism: Alteromonas algae (Prokaryotes > Bacteria > other Gammaproteobacteria > Alteromonas)
Projected from a reference pathway through KEGG orthologs, so not all of it need apply to this organism.
Only part of this genome's gene assignments is listed here.
Class: Pathway map

[Pentose phosphate pathway, oxidative phase, glucose-6P => ribulose-5P (module M00006, complete in this genome)]
1) beta-D-Glucose 6-phosphate <=> D-Glucono-1,5-lactone 6-phosphate. beta-D-Glucose 6-phosphate + NADP+ <=> D-Glucono-1,5-lactone 6-phosphate + NADPH + H+ (R02736, EC 1.1.1.363, 1.1.1.49). Catalysed by glucose-6-phosphate 1-dehydrogenase: zwf (ACOJRU_10510). Alternatively: beta-D-Glucose 6-phosphate + NAD+ <=> D-Glucono-1,5-lactone 6-phosphate + NADH + H+ (R10907, EC 1.1.1.363). Catalysed by glucose-6-phosphate 1-dehydrogenase: zwf.
2) D-Glucono-1,5-lactone 6-phosphate <=> 6-Phospho-D-gluconate. D-Glucono-1,5-lactone 6-phosphate + H2O <=> 6-Phospho-D-gluconate (R02035, EC 3.1.1.31). Catalysed by 6-phosphogluconolactonase: pgl (ACOJRU_10505).
3) 6-Phospho-D-gluconate <=> D-Ribulose 5-phosphate. 6-Phospho-D-gluconate + NADP+ <=> D-Ribulose 5-phosphate + CO2 + NADPH + H+ (R01528, EC 1.1.1.44). Catalysed by 6-phosphogluconate dehydrogenase: gndA (ACOJRU_10460). Alternatively: 6-Phospho-D-gluconate + NAD+ <=> D-Ribulose 5-phosphate + CO2 + NADH + H+ (R10221, EC 1.1.1.343). Catalysed by 6-phosphogluconate dehydrogenase: gndA.

[Pentose phosphate pathway, non-oxidative phase, fructose-6P => ribose-5P (module M00007, complete in this genome)]
1) D-Fructose 6-phosphate + D-Glyceraldehyde 3-phosphate <=> D-Erythrose 4-phosphate + D-Xylulose 5-phosphate (R01067, EC 2.2.1.1). Catalysed by transketolase: tkt (ACOJRU_03575).
2) D-Erythrose 4-phosphate + D-Fructose 6-phosphate <=> Sedoheptulose 7-phosphate + D-Glyceraldehyde 3-phosphate. Sedoheptulose 7-phosphate + D-Glyceraldehyde 3-phosphate <=> D-Erythrose 4-phosphate + D-Fructose 6-phosphate (R08575, EC 2.2.1.2). Catalysed by transaldolase: tal (ACOJRU_13480).
3) Sedoheptulose 7-phosphate + D-Glyceraldehyde 3-phosphate <=> D-Ribose 5-phosphate + D-Xylulose 5-phosphate (R01641, EC 2.2.1.1). Catalysed by transketolase: tkt.
4) D-Xylulose 5-phosphate <=> D-Ribulose 5-phosphate. Reaction R01529.
5) D-Ribulose 5-phosphate <=> D-Ribose 5-phosphate. D-Ribose 5-phosphate <=> D-Ribulose 5-phosphate (R01056, EC 5.3.1.6). Catalysed by ribose 5-phosphate isomerase A: rpiA (ACOJRU_13075).

[Assimilatory sulfate reduction, sulfate => H2S (module M00176, complete in this genome)]
1) Sulfate <=> Adenylyl sulfate. ATP + Sulfate <=> Diphosphate + Adenylyl sulfate (R00529, EC 2.7.7.4). Catalysed by sulfate adenylyltransferase subunit 1: cysN (ACOJRU_05555); sulfate adenylyltransferase subunit 2: cysD (ACOJRU_05570).
2) Adenylyl sulfate <=> 3'-Phosphoadenylyl sulfate. ATP + Adenylyl sulfate <=> ADP + 3'-Phosphoadenylyl sulfate (R00509, EC 2.7.1.25). Catalysed by adenylylsulfate kinase: cysC (ACOJRU_05565).
3) 3'-Phosphoadenylyl sulfate <=> Sulfite. Thioredoxin + 3'-Phosphoadenylyl sulfate <=> Thioredoxin disulfide + Sulfite + Adenosine 3',5'-bisphosphate (R02021, EC 1.8.4.8). Catalysed by phosphoadenosine phosphosulfate reductase: ACOJRU_14425.
4) Sulfite <=> Hydrogen sulfide. Hydrogen sulfide + 3 NADP+ + 3 H2O <=> Sulfite + 3 NADPH + 3 H+ (R00858, EC 1.8.1.2). Catalysed by sulfite reductase (NADPH) hemoprotein beta-component: cysI (ACOJRU_14430).

[CAM (Crassulacean acid metabolism), dark (module M00168, complete in this genome)]
1) Phosphoenolpyruvate + CO2 <=> Oxaloacetate. Orthophosphate + Oxaloacetate <=> H2O + Phosphoenolpyruvate + CO2 (R00345, EC 4.1.1.31). Catalysed by phosphoenolpyruvate carboxylase: ppc (ACOJRU_14780).
2) Oxaloacetate <=> (S)-Malate. (S)-Malate + NAD+ <=> Oxaloacetate + NADH + H+ (R00342, EC 1.1.1.37). Catalysed by malate dehydrogenase: mdh (ACOJRU_14785).

[Pentose phosphate pathway (Pentose phosphate cycle) (module M00004, partly present)]
1) beta-D-Glucose 6-phosphate <=> D-Glucono-1,5-lactone 6-phosphate. Reaction R02736 (zwf), as in step 1 of module M00006. Alternatively: Reaction R10907 (zwf), as in step 1 of module M00006.
2) D-Glucono-1,5-lactone 6-phosphate <=> 6-Phospho-D-gluconate. Reaction R02035 (pgl), as in step 2 of module M00006.
3) 6-Phospho-D-gluconate <=> D-Ribulose 5-phosphate. Reaction R01528 (gndA), as in step 3 of module M00006. Alternatively: Reaction R10221 (gndA), as in step 3 of module M00006.
4) D-Ribulose 5-phosphate <=> D-Xylulose 5-phosphate. Reaction R01529.
5) From the product of step 3: D-Ribulose 5-phosphate <=> D-Ribose 5-phosphate. Reaction R01056 (rpiA), as in step 5 of module M00007.
6) D-Ribose 5-phosphate + D-Xylulose 5-phosphate <=> Sedoheptulose 7-phosphate + D-Glyceraldehyde 3-phosphate. Reaction R01641 (tkt), as in step 3 of module M00007.
7) Sedoheptulose 7-phosphate + D-Glyceraldehyde 3-phosphate <=> D-Erythrose 4-phosphate + D-Fructose 6-phosphate. Reaction R08575 (tal), as in step 2 of module M00007.
8) D-Erythrose 4-phosphate + D-Xylulose 5-phosphate <=> D-Fructose 6-phosphate + D-Glyceraldehyde 3-phosphate. Reaction R01067 (tkt), as in step 1 of module M00007.
9) D-Fructose 6-phosphate <=> alpha-D-Glucose 6-phosphate. alpha-D-Glucose 6-phosphate <=> D-Fructose 6-phosphate (R13199, EC 5.3.1.9). Catalysed by glucose-6-phosphate isomerase: pgi (ACOJRU_13485).
10) alpha-D-Glucose 6-phosphate <=> beta-D-Glucose 6-phosphate (R02739, EC 5.3.1.9). Catalysed by glucose-6-phosphate isomerase: pgi.

[Reductive pentose phosphate cycle (Calvin cycle) (module M00165, partly present)]
1) CO2 + D-Ribulose 1,5-bisphosphate <=> 3-Phospho-D-glycerate. Reaction R00024.
2) 3-Phospho-D-glycerate <=> 3-Phospho-D-glyceroyl phosphate. ATP + 3-Phospho-D-glycerate <=> ADP + 3-Phospho-D-glyceroyl phosphate (R01512, EC 2.7.2.3). Catalysed by phosphoglycerate kinase: ACOJRU_03585.
3) 3-Phospho-D-glyceroyl phosphate <=> D-Glyceraldehyde 3-phosphate. Reaction R01061 or R01063.
4) D-Glyceraldehyde 3-phosphate <=> Glycerone phosphate (R01015, EC 5.3.1.1). Catalysed by triosephosphate isomerase (TIM): tpiA (ACOJRU_09800).
5) D-Glyceraldehyde 3-phosphate + Glycerone phosphate <=> D-Fructose 1,6-bisphosphate. D-Fructose 1,6-bisphosphate <=> Glycerone phosphate + D-Glyceraldehyde 3-phosphate (R01068, EC 4.1.2.13). Catalysed by fructose-bisphosphate aldolase, class II: fbaA (ACOJRU_04035).
6) D-Fructose 1,6-bisphosphate <=> D-Fructose 6-phosphate. Reaction R00762.
7) D-Fructose 6-phosphate + D-Glyceraldehyde 3-phosphate <=> D-Erythrose 4-phosphate + D-Xylulose 5-phosphate. Reaction R01067 (tkt), as in step 1 of module M00007.
8) D-Erythrose 4-phosphate + Glycerone phosphate <=> Sedoheptulose 1,7-bisphosphate. Sedoheptulose 1,7-bisphosphate <=> Glycerone phosphate + D-Erythrose 4-phosphate (R01829, EC 4.1.2.13). Catalysed by fructose-bisphosphate aldolase, class II: fbaA.
9) From the product of step 7: D-Erythrose 4-phosphate + D-Fructose 6-phosphate <=> Sedoheptulose 7-phosphate + D-Glyceraldehyde 3-phosphate. Reaction R08575 (tal), as in step 2 of module M00007.
10) From the product of step 8: Sedoheptulose 1,7-bisphosphate <=> Sedoheptulose 7-phosphate. Reaction R01845.
11) Sedoheptulose 7-phosphate + D-Glyceraldehyde 3-phosphate <=> D-Ribose 5-phosphate + D-Xylulose 5-phosphate. Reaction R01641 (tkt), as in step 3 of module M00007.
12) D-Ribose 5-phosphate <=> D-Ribulose 5-phosphate. Reaction R01056 (rpiA), as in step 5 of module M00007.
13) From the product of step 11: D-Xylulose 5-phosphate <=> D-Ribulose 5-phosphate. Reaction R01529.
14) D-Ribulose 5-phosphate <=> D-Ribulose 1,5-bisphosphate. Reaction R01523.

[Further reactions]
  Acetyl-CoA <=> Malonyl-CoA. ATP + Acetyl-CoA + HCO3- <=> ADP + Orthophosphate + Malonyl-CoA (R00742, EC 6.4.1.2). Catalysed by acetyl-CoA carboxylase, biotin carboxylase subunit: accC (ACOJRU_16715); acetyl-CoA carboxylase carboxyl transferase subunit beta: accD (ACOJRU_10990); acetyl-CoA carboxylase biotin carboxyl carrier protein: accB (ACOJRU_16710).
  3-Hydroxypropionyl-CoA <=> Propenoyl-CoA. 3-Hydroxypropionyl-CoA <=> Propenoyl-CoA + H2O (R03045, EC 4.2.1.17). Catalysed by 3-hydroxyacyl-CoA dehydrogenase / enoyl-CoA hydratase / 3-hydroxybutyryl-CoA epimerase: fadJ (ACOJRU_05635); 3-hydroxyacyl-CoA dehydrogenase / enoyl-CoA hydratase / 3-hydroxybutyryl-CoA epimerase / enoyl-CoA isomerase: fadB (ACOJRU_02595).
  Succinate <=> Fumarate. Quinone + Succinate <=> Hydroquinone + Fumarate (R02164, EC 1.3.5.1). Catalysed by succinate dehydrogenase flavoprotein subunit: sdhA (ACOJRU_09300); succinate dehydrogenase membrane anchor subunit: sdhD (ACOJRU_09305).
  Crotonoyl-CoA <=> (S)-3-Hydroxybutanoyl-CoA. (S)-3-Hydroxybutanoyl-CoA <=> Crotonoyl-CoA + H2O (R03026, EC 4.2.1.17). Catalysed by 3-hydroxyacyl-CoA dehydrogenase / enoyl-CoA hydratase / 3-hydroxybutyryl-CoA epimerase: fadJ; 3-hydroxyacyl-CoA dehydrogenase / enoyl-CoA hydratase / 3-hydroxybutyryl-CoA epimerase / enoyl-CoA isomerase: fadB.
  (S)-3-Hydroxybutanoyl-CoA <=> Acetoacetyl-CoA. (S)-3-Hydroxybutanoyl-CoA + NAD+ <=> Acetoacetyl-CoA + NADH + H+ (R01975, EC 1.1.1.35). Catalysed by 3-hydroxyacyl-CoA dehydrogenase / enoyl-CoA hydratase / 3-hydroxybutyryl-CoA epimerase: fadJ; 3-hydroxyacyl-CoA dehydrogenase / enoyl-CoA hydratase / 3-hydroxybutyryl-CoA epimerase / enoyl-CoA isomerase: fadB; 3-hydroxyacyl-CoA dehydrogenase: ACOJRU_07775.
  Acetoacetyl-CoA <=> Acetyl-CoA. 2 Acetyl-CoA <=> CoA + Acetoacetyl-CoA (R00238, EC 2.3.1.16). Catalysed by acetyl-CoA acyltransferase: fadI (ACOJRU_05630).
  Succinate <=> Succinyl-CoA. ATP + Succinate + CoA <=> ADP + Orthophosphate + Succinyl-CoA (R00405, EC 6.2.1.5). Catalysed by succinyl-CoA synthetase alpha subunit: sucD (ACOJRU_09275); succinyl-CoA synthetase beta subunit: sucC (ACOJRU_09280).
  2-Oxoglutarate <=> Isocitrate. Isocitrate + NADP+ <=> 2-Oxoglutarate + CO2 + NADPH + H+ (R00267, EC 1.1.1.42). Catalysed by isocitrate dehydrogenase: ACOJRU_09985.
  Oxaloacetate + Acetyl-CoA <=> Citrate. Citrate + CoA <=> Acetyl-CoA + H2O + Oxaloacetate (R00351, EC 2.3.3.5). Catalysed by 2-methylcitrate synthase: prpC (ACOJRU_13650).
  Isocitrate <=> Oxalosuccinate. Isocitrate + NADP+ <=> Oxalosuccinate + NADPH + H+ (R01899, EC 1.1.1.42). Catalysed by isocitrate dehydrogenase: ACOJRU_09985.
  Oxalosuccinate <=> 2-Oxoglutarate. Oxalosuccinate <=> 2-Oxoglutarate + CO2 (R00268, EC 1.1.1.42). Catalysed by isocitrate dehydrogenase: ACOJRU_09985.
  2-Oxoglutarate <=> L-Glutamate. L-Glutamate + NADP+ + H2O <=> 2-Oxoglutarate + Ammonia + NADPH + H+ (R00248, EC 1.4.1.13, 1.4.1.4). Catalysed by glutamate dehydrogenase (NADP+): gdhA (ACOJRU_09770); glutamate synthase (NADPH) large chain: gltB (ACOJRU_13685).
  Glycine <=> L-Serine. 5,10-Methylenetetrahydrofolate + Glycine + H2O <=> Tetrahydrofolate + L-Serine (R00945, EC 2.1.2.1). Catalysed by glycine hydroxymethyltransferase: glyA (ACOJRU_11680).
  2-Phospho-D-glycerate <=> Phosphoenolpyruvate. 2-Phospho-D-glycerate <=> Phosphoenolpyruvate + H2O (R00658, EC 4.2.1.11). Catalysed by enolase 1/2/3: eno (ACOJRU_04070).
  5-Carboxy-2-pentenoyl-CoA <=> (3S)-3-Hydroxyadipyl-CoA. 5-Carboxy-2-pentenoyl-CoA + H2O <=> (3S)-3-Hydroxyadipyl-CoA (R06942, EC 4.2.1.17). Catalysed by 3-hydroxyacyl-CoA dehydrogenase / enoyl-CoA hydratase / 3-hydroxybutyryl-CoA epimerase: fadJ; 3-hydroxyacyl-CoA dehydrogenase / enoyl-CoA hydratase / 3-hydroxybutyryl-CoA epimerase / enoyl-CoA isomerase: fadB.
  (3S)-3-Hydroxyadipyl-CoA <=> 3-Oxoadipyl-CoA. (3S)-3-Hydroxyadipyl-CoA + NAD+ <=> 3-Oxoadipyl-CoA + NADH + H+ (R06941, EC 1.1.1.35). Catalysed by 3-hydroxyacyl-CoA dehydrogenase / enoyl-CoA hydratase / 3-hydroxybutyryl-CoA epimerase: fadJ; 3-hydroxyacyl-CoA dehydrogenase / enoyl-CoA hydratase / 3-hydroxybutyryl-CoA epimerase / enoyl-CoA isomerase: fadB.
  3-Oxoadipyl-CoA <=> Succinyl-CoA. Succinyl-CoA + Acetyl-CoA <=> CoA + 3-Oxoadipyl-CoA (R00829, EC 2.3.1.16). Catalysed by acetyl-CoA acyltransferase: fadI.
  Acetyl phosphate <=> Acetyl-CoA. Acetyl-CoA + Orthophosphate <=> CoA + Acetyl phosphate (R00230, EC 2.3.1.8). Catalysed by phosphate acetyltransferase: pta (ACOJRU_06640).
  Acetate <=> Acetyl-CoA. ATP + Acetate + CoA <=> AMP + Diphosphate + Acetyl-CoA (R00235, EC 6.2.1.1). Catalysed by acetyl-CoA synthetase: acs (ACOJRU_14900).
  10-Formyltetrahydrofolate <=> 5,10-Methenyltetrahydrofolate. 5,10-Methenyltetrahydrofolate + H2O <=> 10-Formyltetrahydrofolate + H+ (R01655, EC 3.5.4.9). Catalysed by methylenetetrahydrofolate dehydrogenase (NADP+) / methenyltetrahydrofolate cyclohydrolase: folD (ACOJRU_12005).
  5,10-Methenyltetrahydrofolate <=> 5,10-Methylenetetrahydrofolate. 5,10-Methylenetetrahydrofolate + NADP+ <=> 5,10-Methenyltetrahydrofolate + NADPH (R01220, EC 1.5.1.5). Catalysed by methylenetetrahydrofolate dehydrogenase (NADP+) / methenyltetrahydrofolate cyclohydrolase: folD.
  5,10-Methylenetetrahydrofolate <=> 5-Methyltetrahydrofolate. 5-Methyltetrahydrofolate + NAD+ <=> 5,10-Methylenetetrahydrofolate + NADH + H+ (R07168, EC 1.5.1.54). Catalysed by methylenetetrahydrofolate reductase (NADH): metF (ACOJRU_15665).
  (2R)-3-Sulfolactate <=> 3-Sulfopyruvate. (2R)-3-Sulfolactate + NAD+ <=> 3-Sulfopyruvate + NADH + H+ (R07136, EC 1.1.1.37). Catalysed by malate dehydrogenase: mdh.
  L-Aspartate <=> 4-Phospho-L-aspartate. ATP + L-Aspartate <=> ADP + 4-Phospho-L-aspartate (R00480, EC 2.7.2.4). Catalysed by aspartate kinase: lysC (ACOJRU_03235); bifunctional aspartokinase / homoserine dehydrogenase 1: thrA (ACOJRU_13510).
  4-Phospho-L-aspartate <=> L-Aspartate 4-semialdehyde. L-Aspartate 4-semialdehyde + Orthophosphate + NADP+ <=> 4-Phospho-L-aspartate + NADPH + H+ (R02291, EC 1.2.1.11). Catalysed by aspartate-semialdehyde dehydrogenase: asd (ACOJRU_06030).
  6-Phospho-D-gluconate <=> 2-Dehydro-3-deoxy-6-phospho-D-gluconate. 6-Phospho-D-gluconate <=> 2-Dehydro-3-deoxy-6-phospho-D-gluconate + H2O (R02036, EC 4.2.1.12). Catalysed by phosphogluconate dehydratase: edd (ACOJRU_10500).
  2-Methylcitrate <=> 2-Methyl-trans-aconitate. 2-Methylcitrate <=> 2-Methyl-trans-aconitate + H2O (R11263, EC 4.2.1.117). Catalysed by 2-methylcitrate dehydratase (2-methyl-trans-aconitate forming): acnD (ACOJRU_13655).
  2-Methyl-trans-aconitate <=> (Z)-But-2-ene-1,2,3-tricarboxylate (R11264, EC 5.3.3.-). Catalysed by 2-methylaconitate isomerase: prpF (ACOJRU_13660).
  Pyruvate <=> Phosphoenolpyruvate. ATP + Pyruvate <=> ADP + Phosphoenolpyruvate (R00200, EC 2.7.1.40). Catalysed by pyruvate kinase: pyk (ACOJRU_10520).
  Pyruvate <=> Acetyl-CoA. Pyruvate + CoA + NAD+ <=> Acetyl-CoA + CO2 + NADH + H+ (R00209, EC 1.2.1.104). Catalysed by pyruvate dehydrogenase E1 component: aceE (ACOJRU_13135); dihydrolipoyl dehydrogenase: lpdA (ACOJRU_13125); pyruvate dehydrogenase E2 component (dihydrolipoyllysine-residue acetyltransferase): aceF (ACOJRU_13130).
  L-Glutamate <=> L-Glutamine. 2 L-Glutamate + NADP+ <=> L-Glutamine + 2-Oxoglutarate + NADPH + H+ (R00114, EC 1.4.1.13). Catalysed by glutamate synthase (NADPH) large chain: gltB.
  2-Oxoglutarate <=> Succinyl-CoA. 2-Oxoglutarate + CoA + NAD+ <=> Succinyl-CoA + CO2 + NADH + H+ (R08549, EC 1.2.1.105). Catalysed by 2-oxoglutarate dehydrogenase E1 component: sucA (ACOJRU_09290); dihydrolipoyl dehydrogenase: lpdA; 2-oxoglutarate dehydrogenase E2 component (dihydrolipoamide succinyltransferase): odhB (ACOJRU_09285).
  L-Glutamate <=> L-Glutamyl-tRNA(Glu). tRNA(Glu) + L-Glutamate + ATP <=> L-Glutamyl-tRNA(Glu) + Diphosphate + AMP (R05578, EC 6.1.1.17). Catalysed by glutamyl-tRNA synthetase: gltX (ACOJRU_06230).
  L-Glutamyl-tRNA(Glu) <=> (S)-4-Amino-5-oxopentanoate. L-Glutamyl-tRNA(Glu) + NADPH + H+ <=> (S)-4-Amino-5-oxopentanoate + tRNA(Glu) + NADP+ (R04109, EC 1.2.1.70). Catalysed by glutamyl-tRNA reductase: hemA (ACOJRU_06800).
  5-Aminolevulinate <=> Porphobilinogen. 2 5-Aminolevulinate <=> Porphobilinogen + 2 H2O (R00036, EC 4.2.1.24). Catalysed by porphobilinogen synthase: hemB (ACOJRU_02175).
  Porphobilinogen <=> Hydroxymethylbilane. 4 Porphobilinogen + H2O <=> Hydroxymethylbilane + 4 Ammonia (R00084, EC 2.5.1.61). Catalysed by hydroxymethylbilane synthase: hemC (ACOJRU_00685).
  Uroporphyrinogen III <=> Precorrin 2. 2 S-Adenosyl-L-methionine + Uroporphyrinogen III <=> 2 S-Adenosyl-L-homocysteine + Precorrin 2 (R03194, EC 2.1.1.107). Catalysed by uroporphyrin-III C-methyltransferase / precorrin-2 dehydrogenase / sirohydrochlorin ferrochelatase: cysG (ACOJRU_02790), cobA (ACOJRU_17485).
  Precorrin 2 <=> Sirohydrochlorin. Precorrin 2 + NAD+ <=> Sirohydrochlorin + NADH + H+ (R03947, EC 1.3.1.76). Catalysed by uroporphyrin-III C-methyltransferase / precorrin-2 dehydrogenase / sirohydrochlorin ferrochelatase: cysG, cobA.
  Glycerone phosphate <=> Methylglyoxal. Glycerone phosphate <=> Methylglyoxal + Orthophosphate (R01016, EC 4.2.3.3). Catalysed by methylglyoxal synthase: ACOJRU_01995.
  L-Serine <=> O-Acetyl-L-serine. L-Serine + Acetyl-CoA <=> O-Acetyl-L-serine + CoA (R00586, EC 2.3.1.30). Catalysed by serine O-acetyltransferase: cysE (ACOJRU_00945), cysE (ACOJRU_12160).
  L-Serine <=> 5,10-Methylenetetrahydromethanopterin. L-Serine + 5,6,7,8-Tetrahydromethanopterin <=> 5,10-Methylenetetrahydromethanopterin + Glycine + H2O (R09099, EC 2.1.2.1). Catalysed by glycine hydroxymethyltransferase: glyA.
  2-Phospho-D-glycerate <=> 3-Phospho-D-glycerate (R01518, EC 5.4.2.11). Catalysed by 2,3-bisphosphoglycerate-dependent phosphoglycerate mutase: gpmA (ACOJRU_01610).
  alpha-D-Glucose 6-phosphate <=> beta-D-Fructose 6-phosphate (R02740, EC 5.3.1.9). Catalysed by glucose-6-phosphate isomerase: pgi.
  Homogentisate <=> 4-Maleylacetoacetate. Homogentisate + Oxygen <=> 4-Maleylacetoacetate (R02519, EC 1.13.11.5). Catalysed by homogentisate 1,2-dioxygenase: hmgA (ACOJRU_06955).
  4-Maleylacetoacetate <=> 4-Fumarylacetoacetate (R03181, EC 5.2.1.2). Catalysed by maleylacetoacetate isomerase: maiA (ACOJRU_05030).
  S-Formylglutathione <=> Formate. S-Formylglutathione + H2O <=> Formate + Glutathione (R00527, EC 3.1.2.12). Catalysed by S-formylglutathione hydrolase: fghA (ACOJRU_14475).
  3-Hydroxypimeloyl-CoA <=> 3-Oxopimeloyl-CoA. 3-Hydroxypimeloyl-CoA + NAD+ <=> 3-Oxopimeloyl-CoA + NADH + H+ (R05305, EC 1.1.1.35). Catalysed by 3-hydroxyacyl-CoA dehydrogenase / enoyl-CoA hydratase / 3-hydroxybutyryl-CoA epimerase: fadJ; 3-hydroxyacyl-CoA dehydrogenase / enoyl-CoA hydratase / 3-hydroxybutyryl-CoA epimerase / enoyl-CoA isomerase: fadB; 3-hydroxyacyl-CoA dehydrogenase: ACOJRU_07775.
  3-Oxopimeloyl-CoA <=> Glutaryl-CoA. 3-Oxopimeloyl-CoA + CoA <=> Glutaryl-CoA + Acetyl-CoA (R05586, EC 2.3.1.16). Catalysed by acetyl-CoA acyltransferase: fadI.
  5-Hydroxyisourate <=> 5-Hydroxy-2-oxo-4-ureido-2,5-dihydro-1H-imidazole-5-carboxylate. 5-Hydroxyisourate + H2O <=> 5-Hydroxy-2-oxo-4-ureido-2,5-dihydro-1H-imidazole-5-carboxylate (R06601, EC 3.5.2.17). Catalysed by 5-hydroxyisourate hydrolase: uraH (ACOJRU_07060).
  (S)-Allantoin <=> Allantoate. (S)-Allantoin + H2O <=> Allantoate (R02425, EC 3.5.2.5). Catalysed by allantoinase: puuE (ACOJRU_07090).
  Ammonia <=> L-Glutamine. ATP + L-Glutamate + Ammonia <=> ADP + Orthophosphate + L-Glutamine (R00253, EC 6.3.1.2). Catalysed by glutamine synthetase: glnA (ACOJRU_13915).
  3'-Phosphoadenylyl sulfate <=> Adenylyl sulfate. 3'-Phosphoadenylyl sulfate + H2O <=> Adenylyl sulfate + Orthophosphate (R00508, EC 3.1.3.7). Catalysed by 3'(2'), 5'-bisphosphate nucleotidase: cysQ (ACOJRU_05560), cysQ (ACOJRU_16935).
  Thiosulfate <=> Sulfite. Thiosulfate + Cyanide ion <=> Sulfite + Thiocyanate (R01931, EC 2.8.1.1). Catalysed by thiosulfate sulfurtransferase: glpE (ACOJRU_00340).
  D-Glucose 1-phosphate <=> UDP-glucose. UTP + D-Glucose 1-phosphate <=> Diphosphate + UDP-glucose (R00289, EC 2.7.7.9). Catalysed by UTP--glucose-1-phosphate uridylyltransferase: galU (ACOJRU_04220).
  O-Phospho-L-serine <=> L-Serine. O-Phospho-L-serine + H2O <=> L-Serine + Orthophosphate (R00582, EC 3.1.3.3). Catalysed by phosphoserine phosphatase: serB (ACOJRU_11710).
  Ethanol <=> Acetaldehyde. Ethanol + NADP+ <=> Acetaldehyde + NADPH + H+ (R00746, EC 1.1.1.2). Catalysed by alcohol/geraniol dehydrogenase (NADP+): ahr (ACOJRU_06770).
  D-Fructose 1-phosphate <=> Glycerone phosphate. D-Fructose 1-phosphate <=> Glycerone phosphate + D-Glyceraldehyde (R02568, EC 4.1.2.13). Catalysed by fructose-bisphosphate aldolase, class II: fbaA.
  beta-D-Glucose <=> beta-D-Glucose 6-phosphate. ATP + beta-D-Glucose <=> ADP + beta-D-Glucose 6-phosphate (R01600, EC 2.7.1.2). Catalysed by glucokinase: glk (ACOJRU_10495).
  alpha-D-Glucose <=> alpha-D-Glucose 6-phosphate. ATP + alpha-D-Glucose <=> ADP + alpha-D-Glucose 6-phosphate (R01786, EC 2.7.1.2). Catalysed by glucokinase: glk.
  D-Glucose 1-phosphate <=> alpha-D-Glucose 6-phosphate (R00959, EC 5.4.2.2). Catalysed by phosphoglucomutase: pgm (ACOJRU_06885).
  Butanoyl-CoA <=> Crotonoyl-CoA. Butanoyl-CoA + NAD+ <=> Crotonoyl-CoA + NADH + H+ (R01171, EC 1.3.1.44). Catalysed by enoyl-[acyl-carrier protein] reductase / trans-2-enoyl-CoA reductase (NAD+): fabV (ACOJRU_14755).
  L-Homoserine <=> O-Phospho-L-homoserine. ATP + L-Homoserine <=> ADP + O-Phospho-L-homoserine (R01771, EC 2.7.1.39). Catalysed by homoserine kinase: thrB (ACOJRU_13505).
  O-Phospho-L-homoserine <=> L-Threonine. O-Phospho-L-homoserine + H2O <=> L-Threonine + Orthophosphate (R01466, EC 4.2.3.1). Catalysed by threonine synthase: thrC (ACOJRU_13500).
  L-Homoserine <=> L-Aspartate 4-semialdehyde. L-Homoserine + NAD+ <=> L-Aspartate 4-semialdehyde + NADH + H+ (R01773, EC 1.1.1.3). Catalysed by bifunctional aspartokinase / homoserine dehydrogenase 1: thrA.
  L-Homoserine <=> L-Aspartate 4-semialdehyde. L-Homoserine + NADP+ <=> L-Aspartate 4-semialdehyde + NADPH + H+ (R01775, EC 1.1.1.3). Catalysed by bifunctional aspartokinase / homoserine dehydrogenase 1: thrA.
  L-Homoserine <=> O-Succinyl-L-homoserine. Succinyl-CoA + L-Homoserine <=> CoA + O-Succinyl-L-homoserine (R01777, EC 2.3.1.46). Catalysed by homoserine O-succinyltransferase/O-acetyltransferase: metA (ACOJRU_04870).
  N-Succinyl-LL-2,6-diaminoheptanedioate <=> LL-2,6-Diaminoheptanedioate. N-Succinyl-LL-2,6-diaminoheptanedioate + H2O <=> Succinate + LL-2,6-Diaminoheptanedioate (R02734, EC 3.5.1.18). Catalysed by succinyl-diaminopimelate desuccinylase: dapE (ACOJRU_06925).
  LL-2,6-Diaminoheptanedioate <=> meso-2,6-Diaminoheptanedioate (R02735, EC 5.1.1.7). Catalysed by diaminopimelate epimerase: dapF (ACOJRU_00965).
  meso-2,6-Diaminoheptanedioate <=> L-Lysine. meso-2,6-Diaminoheptanedioate <=> L-Lysine + CO2 (R00451, EC 4.1.1.20). Catalysed by diaminopimelate decarboxylase: lysA (ACOJRU_00970).
  Geraniol <=> Geranial. Geraniol + NADP+ <=> Geranial + NADPH + H+ (R03581, EC 1.1.1.183). Catalysed by alcohol/geraniol dehydrogenase (NADP+): ahr.
  7-Methyl-3-oxo-6-octenoyl-CoA <=> 5-Methylhex-4-enoyl-CoA + Acetyl-CoA. 7-Methyl-3-oxo-6-octenoyl-CoA + CoA <=> 5-Methylhex-4-enoyl-CoA + Acetyl-CoA (R08091, EC 2.3.1.16). Catalysed by acetyl-CoA acyltransferase: fadI.
  (2E)-5-Methylhexa-2,4-dienoyl-CoA <=> 3-Hydroxy-5-methylhex-4-enoyl-CoA. (2E)-5-Methylhexa-2,4-dienoyl-CoA + H2O <=> 3-Hydroxy-5-methylhex-4-enoyl-CoA (R08093, EC 4.2.1.17). Catalysed by 3-hydroxyacyl-CoA dehydrogenase / enoyl-CoA hydratase / 3-hydroxybutyryl-CoA epimerase: fadJ; 3-hydroxyacyl-CoA dehydrogenase / enoyl-CoA hydratase / 3-hydroxybutyryl-CoA epimerase / enoyl-CoA isomerase: fadB.
  3-Hydroxy-5-methylhex-4-enoyl-CoA <=> 5-Methyl-3-oxo-4-hexenoyl-CoA. 3-Hydroxy-5-methylhex-4-enoyl-CoA + NAD+ <=> 5-Methyl-3-oxo-4-hexenoyl-CoA + NADH + H+ (R08094, EC 1.1.1.35). Catalysed by 3-hydroxyacyl-CoA dehydrogenase / enoyl-CoA hydratase / 3-hydroxybutyryl-CoA epimerase: fadJ; 3-hydroxyacyl-CoA dehydrogenase / enoyl-CoA hydratase / 3-hydroxybutyryl-CoA epimerase / enoyl-CoA isomerase: fadB.
  5-Methyl-3-oxo-4-hexenoyl-CoA <=> 3-Methylcrotonyl-CoA. 5-Methyl-3-oxo-4-hexenoyl-CoA + CoA <=> 3-Methylcrotonyl-CoA + Acetyl-CoA (R08095, EC 2.3.1.16). Catalysed by acetyl-CoA acyltransferase: fadI.
  O-Phospho-L-serine <=> 3-Phosphonooxypyruvate. O-Phospho-L-serine + 2-Oxoglutarate <=> 3-Phosphonooxypyruvate + L-Glutamate (R04173, EC 2.6.1.52). Catalysed by phosphoserine aminotransferase: serC (ACOJRU_08445).
  2,3,4,5-Tetrahydrodipicolinate <=> (2S,4S)-4-Hydroxy-2,3,4,5-tetrahydrodipicolinate. 2,3,4,5-Tetrahydrodipicolinate + NAD+ + H2O <=> (2S,4S)-4-Hydroxy-2,3,4,5-tetrahydrodipicolinate + NADH + H+ (R04198, EC 1.17.1.8). Catalysed by 4-hydroxy-tetrahydrodipicolinate reductase: dapB (ACOJRU_06580).
  2,3,4,5-Tetrahydrodipicolinate <=> (2S,4S)-4-Hydroxy-2,3,4,5-tetrahydrodipicolinate. 2,3,4,5-Tetrahydrodipicolinate + NADP+ + H2O <=> (2S,4S)-4-Hydroxy-2,3,4,5-tetrahydrodipicolinate + NADPH + H+ (R04199, EC 1.17.1.8). Catalysed by 4-hydroxy-tetrahydrodipicolinate reductase: dapB.
  2,3,4,5-Tetrahydrodipicolinate <=> N-Succinyl-2-L-amino-6-oxoheptanedioate. Succinyl-CoA + 2,3,4,5-Tetrahydrodipicolinate + H2O <=> CoA + N-Succinyl-2-L-amino-6-oxoheptanedioate (R04365, EC 2.3.1.117). Catalysed by 2,3,4,5-tetrahydropyridine-2,6-dicarboxylate N-succinyltransferase: dapD (ACOJRU_04310).
  Benzoylacetyl-CoA <=> Benzoyl-CoA. Benzoylacetyl-CoA + CoA <=> Benzoyl-CoA + Acetyl-CoA (R05506, EC 2.3.1.16). Catalysed by acetyl-CoA acyltransferase: fadI.
  Nerol <=> cis-Citral. Nerol + NADP+ <=> cis-Citral + NADPH + H+ (R08083, EC 1.1.1.183). Catalysed by alcohol/geraniol dehydrogenase (NADP+): ahr.
  3,24-Dioxocholest-4-en-26-oyl-CoA <=> 3-Oxochol-4-en-24-oyl-CoA. 3,24-Dioxocholest-4-en-26-oyl-CoA + CoA <=> 3-Oxochol-4-en-24-oyl-CoA + Propanoyl-CoA (R13467, EC 2.3.1.16). Catalysed by acetyl-CoA acyltransferase: fadI.
  3,22-Dioxochol-4-en-24-oyl-CoA <=> 3-Oxopregnene-20-carboxyl-CoA. 3,22-Dioxochol-4-en-24-oyl-CoA + CoA <=> 3-Oxopregnene-20-carboxyl-CoA + Acetyl-CoA (R13471, EC 2.3.1.16). Catalysed by acetyl-CoA acyltransferase: fadI.
  (2E)-3-[(3aS,4S,5R,7aS)-5-Hydroxy-7a-methyl-1-oxooctahydro-1H-inden-4-yl]prop-2-enoyl-CoA <=> 3-[(3aS,4S,5R,7aS)-5-Hydroxy-7a-methyl-1-oxooctahydro-1H-inden-4-yl]-3-hydroxypropanoyl-CoA. (2E)-3-[(3aS,4S,5R,7aS)-5-Hydroxy-7a-methyl-1-oxooctahydro-1H-inden-4-yl]prop-2-enoyl-CoA + H2O <=> 3-[(3aS,4S,5R,7aS)-5-Hydroxy-7a-methyl-1-oxooctahydro-1H-inden-4-yl]-3-hydroxypropanoyl-CoA (R13477, EC 4.2.1.-). Catalysed by enoyl-CoA hydratase: ACOJRU_10375.
  3-[(3aS,4S,5R,7aS)-5-Hydroxy-7a-methyl-1-oxooctahydro-1H-inden-4-yl]-3-oxopropanoyl-CoA <=> (3aS,4S,5R,7aS)-5-Hydroxy-7a-methyl-1-oxooctahydro-1H-indene-4-carboxyl-CoA + Acetyl-CoA. 3-[(3aS,4S,5R,7aS)-5-Hydroxy-7a-methyl-1-oxooctahydro-1H-inden-4-yl]-3-oxopropanoyl-CoA + CoA <=> (3aS,4S,5R,7aS)-5-Hydroxy-7a-methyl-1-oxooctahydro-1H-indene-4-carboxyl-CoA + Acetyl-CoA (R13479, EC 2.3.1.16). Catalysed by acetyl-CoA acyltransferase: fadI.
  9-Carboxy-6-methyl-3,7-dioxononanoyl-CoA <=> 7-Carboxy-4-methyl-5-oxoheptanoyl-CoA. 9-Carboxy-6-methyl-3,7-dioxononanoyl-CoA + CoA <=> 7-Carboxy-4-methyl-5-oxoheptanoyl-CoA + Acetyl-CoA (R13483, EC 2.3.1.16). Catalysed by acetyl-CoA acyltransferase: fadI.

[Other genes on the map]
  prpB (ACOJRU_13645): methylisocitrate lyase [K03417; EC 4.1.3.30]

[Modules complete in this genome]
  Pentose phosphate pathway, oxidative phase, glucose-6P => ribulose-5P (M00006)
  Pentose phosphate pathway, non-oxidative phase, fructose-6P => ribose-5P (M00007)
  Entner-Doudoroff pathway, glucose-6P => glyceraldehyde-3P + pyruvate (M00008)
  Assimilatory sulfate reduction, sulfate => H2S (M00176)
  Phosphate acetyltransferase-acetate kinase pathway, acetyl-CoA => acetate (M00579)
  CAM (Crassulacean acid metabolism), dark (M00168)
  Methylcitrate cycle (M00982)
